Terpenoid backbone biosynthesis in Escherichia coli O111 H11 str CVM9534
Subsystem of AGORA2 Escherichia coli O111 H11 str CVM9534, a genome-scale metabolic model of Escherichia coli O111 H11 str CVM9534, version 2.01. It holds 16 reactions and 9 genes.

1. 1-deoxy-D-xylulose 5-phosphate synthase, EC 4.1.3.37
   Glyceraldehyde 3-phosphate + H+ + Pyruvate → CO2 + 1-deoxy-D-xylulose 5-phosphate  (cytosol)
   Genes: 1165946.3.3385.peg

2. 1-deoxy-D-xylulose reductoisomerase, reversible, EC 1.1.1.267
   1-deoxy-D-xylulose 5-phosphate + H+ + NADPH ⇌ 2-C-methyl-D-erythritol 4-phosphate + NADP+  (cytosol)
   Genes: BE43_RS12195

3. 2-C-methyl-D-erythritol 4-phosphate cytidylyltransferase, EC 2.7.7.60
   2-C-methyl-D-erythritol 4-phosphate + CTP + H+ → 4-(cytidine 5-diphospho)-2-C-methyl-D-erythritol + Diphosphate  (cytosol)
   Genes: BE43_RS09220

4. 4-(cytidine 5-diphospho)-2-C-methyl-D-erythritol kinase, EC 2.7.1.148
   4-(cytidine 5-diphospho)-2-C-methyl-D-erythritol + ATP → 2-phospho-4-(cytidine 5-diphospho)-2-C-methyl-D-erythritol + ADP + H+  (cytosol)
   Genes: BE43_RS16720

5. 2-C-methyl-D-erythritol 2,4-cyclodiphosphate synthase, EC 4.6.1.12
   2-phospho-4-(cytidine 5-diphospho)-2-C-methyl-D-erythritol → 2-C-methyl-D-erythritol 2,4-cyclodiphosphate + CMP  (cytosol)
   Genes: BE43_RS09225

6. 2C-methyl-D-erythritol 2,4 cyclodiphosphate dehydratase, EC 1.17.7.1
   2-C-methyl-D-erythritol 2,4-cyclodiphosphate + NADH → 1-hydroxy-2-methyl-2-(E)-butenyl 4-diphosphate + H2O + NAD+  (cytosol)
   Genes: BE43_RS25825

7. 1-hydroxy-2-methyl-2-(E)-butenyl 4-diphosphate reductase (dmpp), EC 1.17.1.2
   1-hydroxy-2-methyl-2-(E)-butenyl 4-diphosphate + H+ + NADH → Dimethylallyl diphosphate + H2O + NAD+  (cytosol)
   Genes: BE43_RS00225

8. 4-hydroxy-3-methylbut-2-enyl diphosphate reductase (NADP), reversible, EC 1.17.1.2
   1-hydroxy-2-methyl-2-(E)-butenyl 4-diphosphate + H+ + NADPH ⇌ Dimethylallyl diphosphate + H2O + NADP+  (cytosol)
   Genes: BE43_RS00225

9. 1-hydroxy-2-methyl-2-(E)-butenyl 4-diphosphate reductase (ipdp), EC 1.17.1.2
   1-hydroxy-2-methyl-2-(E)-butenyl 4-diphosphate + H+ + NADH → H2O + Isopentenyl diphosphate + NAD+  (cytosol)
   Genes: BE43_RS00225

10. geranylgeranyltranstransferase, EC 2.5.1.81
   2-trans,6-trans,10-trans-geranylgeranyl diphosphate(3-) + Isopentenyl diphosphate → all-trans-Pentaprenyl diphosphate + Diphosphate  (cytosol)
   Genes: BE43_RS21190

11. trans-pentaprenyltranstransferase, EC 2.5.1.90
   Isopentenyl diphosphate + all-trans-Pentaprenyl diphosphate → all-trans-Hexaprenyl diphosphate + Diphosphate  (cytosol)
   Genes: BE43_RS21190

12. trans-hexaprenyltranstransferase, EC 2.5.1.30
   all-trans-Hexaprenyl diphosphate + Isopentenyl diphosphate → all-trans-Heptaprenyl diphosphate + Diphosphate  (cytosol)
   Genes: BE43_RS21190

13. all-trans-Heptaprenyltransferase, EC 2.5.1.90
   all-trans-Heptaprenyl diphosphate + Isopentenyl diphosphate → all-trans-Octaprenyl diphosphate + Diphosphate  (cytosol)
   Genes: BE43_RS21190

14. prenyl transferase, EC 2.5.1.30
   Farnesyl diphosphate + 4 Isopentenyl diphosphate → all-trans-Heptaprenyl diphosphate + 4 Diphosphate  (cytosol)

15. isopentenyl-diphosphateNAD(P)+ oxidoreductase, EC 1.17.1.2
   1-hydroxy-2-methyl-2-(E)-butenyl 4-diphosphate + H+ + NADPH → H2O + Isopentenyl diphosphate + NADP+  (cytosol)
   Genes: BE43_RS00225

16. solanesyl-diphosphate:4-hydroxybenzoate nonaprenyltransferase
   4-hydroxybenzoate + all-trans-Nonaprenyl diphosphate; solanesyl diphosphate ⇌ Nonaprenyl-4-hydroxybenzoate + Diphosphate  (cytosol)
   Genes: BE43_RS29430

Genes: BE43_RS16720, BE43_RS00225, BE43_RS12195, 1165946.3.3385.peg, BE43_RS21190, BE43_RS25825, BE43_RS09225, BE43_RS09220, BE43_RS29430